# Metabolic pathways - Diuraphis noxia (Russian wheat aphid) (part 3 of 9)
KEGG pathway dnx01100
Organism: Diuraphis noxia (Russian wheat aphid) (Eukaryotes > Animals > Insects > other Insecta)
The steps and any description are KEGG's general ones. This genome's genes are matched to them by orthology.

## Pyrimidine ribonucleotide biosynthesis, UMP => UDP/UTP,CDP/CTP (module M00052, complete in this genome)
3) UTP <=> CTP. ATP + UTP + Ammonia <=> ADP + Orthophosphate + CTP (R00571, EC 6.3.4.2). Catalysed by CTP synthase: Ctps (107164479). Alternatively: ATP + UTP + L-Glutamine + H2O <=> ADP + Orthophosphate + CTP + L-Glutamate (R00573, EC 6.3.4.2). Catalysed by CTP synthase: Ctps.
4) CTP <=> CDP. ATP + CDP <=> ADP + CTP (R00570, EC 2.7.4.6). Catalysed by nucleoside-diphosphate kinase: 107162446, 107167044, 107173408; adenylate/nucleoside-diphosphate kinase: 107165967.

## C1-unit interconversion, eukaryotes (module M00141, complete in this genome)
1) Tetrahydrofolate <=> 5,10-Methylenetetrahydrofolate. 5,10-Methylenetetrahydrofolate + Glycine + H2O <=> Tetrahydrofolate + L-Serine (R00945, EC 2.1.2.1). Catalysed by glycine hydroxymethyltransferase: Shmt (107170139).
2) 5,10-Methylenetetrahydrofolate <=> 5,10-Methenyltetrahydrofolate. 5,10-Methylenetetrahydrofolate + NADP+ <=> 5,10-Methenyltetrahydrofolate + NADPH (R01220, EC 1.5.1.5). Catalysed by methylenetetrahydrofolate dehydrogenase (NADP+) / methenyltetrahydrofolate cyclohydrolase / formyltetrahydrofolate synthetase: pug (107167392). Alternatively: 5,10-Methylenetetrahydrofolate + NAD+ <=> 5,10-Methenyltetrahydrofolate + NADH (R01218, EC 1.5.1.15). Catalysed by methylenetetrahydrofolate dehydrogenase(NAD+) / 5,10-methenyltetrahydrofolate cyclohydrolase: Nmdmc (107167708).
3) 5,10-Methenyltetrahydrofolate <=> 10-Formyltetrahydrofolate. 5,10-Methenyltetrahydrofolate + H2O <=> 10-Formyltetrahydrofolate + H+ (R01655, EC 3.5.4.9). Catalysed by methylenetetrahydrofolate dehydrogenase (NADP+) / methenyltetrahydrofolate cyclohydrolase / formyltetrahydrofolate synthetase: pug; methylenetetrahydrofolate dehydrogenase(NAD+) / 5,10-methenyltetrahydrofolate cyclohydrolase: Nmdmc.
4) 10-Formyltetrahydrofolate <=> Tetrahydrofolate. Tetrahydrofolate + Formate + ATP <=> ADP + Orthophosphate + 10-Formyltetrahydrofolate (R00943, EC 6.3.4.3). Catalysed by methylenetetrahydrofolate dehydrogenase (NADP+) / methenyltetrahydrofolate cyclohydrolase / formyltetrahydrofolate synthetase: pug.

## Coenzyme A biosynthesis, pantothenate => CoA (module M00120, complete in this genome)
1) Pantothenate <=> D-4'-Phosphopantothenate. ATP + Pantothenate <=> ADP + D-4'-Phosphopantothenate (R03018, EC 2.7.1.33). Catalysed by type II pantothenate kinase: fbl (107163565), 107167674, 107169352.
2) D-4'-Phosphopantothenate <=> (R)-4'-Phosphopantothenoyl-L-cysteine. ATP + D-4'-Phosphopantothenate + L-Cysteine <=> AMP + Diphosphate + (R)-4'-Phosphopantothenoyl-L-cysteine (R04230, EC 6.3.2.51). Catalysed by phosphopantothenate---cysteine ligase (ATP): Ppcs (107167285).
3) (R)-4'-Phosphopantothenoyl-L-cysteine <=> Pantetheine 4'-phosphate. (R)-4'-Phosphopantothenoyl-L-cysteine <=> Pantetheine 4'-phosphate + CO2 (R03269, EC 4.1.1.36). Catalysed by phosphopantothenoylcysteine decarboxylase: 107173300.
4) Pantetheine 4'-phosphate <=> Dephospho-CoA. ATP + Pantetheine 4'-phosphate <=> Diphosphate + Dephospho-CoA (R03035, EC 2.7.7.3). Catalysed by phosphopantetheine adenylyltransferase / dephospho-CoA kinase: 107162179.
5) Dephospho-CoA <=> CoA. ATP + Dephospho-CoA <=> ADP + CoA (R00130, EC 2.7.1.24). Catalysed by phosphopantetheine adenylyltransferase / dephospho-CoA kinase: 107162179.

## Sphingosine biosynthesis (module M00099, complete in this genome)
1) Palmitoyl-CoA <=> 3-Dehydrosphinganine. Palmitoyl-CoA + L-Serine <=> 3-Dehydrosphinganine + CoA + CO2 (R01281, EC 2.3.1.50). Catalysed by serine palmitoyltransferase: lace (107165859), Spt-I (107169275).
2) 3-Dehydrosphinganine <=> Sphinganine. Sphinganine + NADP+ <=> 3-Dehydrosphinganine + NADPH + H+ (R02978, EC 1.1.1.102). Catalysed by 3-dehydrosphinganine reductase: Kdsr (107163595).
3) Sphinganine <=> Dihydroceramide. Acyl-CoA + Sphinganine <=> CoA + Dihydroceramide (R06517, EC 2.3.1.291). Catalysed by sphingoid base N-palmitoyltransferase: schlank (107162818).
4) Dihydroceramide <=> N-Acylsphingosine. Dihydroceramide + 2 Ferrocytochrome b5 + Oxygen + 2 H+ <=> N-Acylsphingosine + 2 Ferricytochrome b5 + 2 H2O (R06519, EC 1.14.19.17). Catalysed by sphingolipid 4-desaturase/C4-monooxygenase: ifc (107165376).
5) N-Acylsphingosine <=> Sphingosine. N-Acylsphingosine + H2O <=> Fatty acid + Sphingosine (R01494, EC 3.5.1.23). Catalysed by neutral ceramidase: CDase (107167451).

## N-glycan precursor trimming (module M00073, complete in this genome)
1) (Glc)3 (GlcNAc)2 (Man)9 (Asn)1 <=> (Glc)2 (GlcNAc)2 (Man)9 (Asn)1. H2O + G00009 <=> beta-D-Glucose + G00171 (R05979, EC 3.2.1.106). Catalysed by mannosyl-oligosaccharide glucosidase: GCS1 (107161371).
2) (Glc)2 (GlcNAc)2 (Man)9 (Asn)1 <=> (Glc)1 (GlcNAc)2 (Man)9 (Asn)1. H2O + G00171 <=> D-Glucose + G00010 (R05980, EC 3.2.1.207). Catalysed by mannosyl-oligosaccharide alpha-1,3-glucosidase: GCS2alpha (107172222).
3) (Glc)1 (GlcNAc)2 (Man)9 (Asn)1 <=> (GlcNAc)2 (Man)9 (Asn)1. H2O + G00010 <=> D-Glucose + G00011 (R05981, EC 3.2.1.207). Catalysed by mannosyl-oligosaccharide alpha-1,3-glucosidase: GCS2alpha.
4) (GlcNAc)2 (Man)9 (Asn)1 <=> (GlcNAc)2 (Man)8 (Asn)1. H2O + G00011 <=> D-Mannose + G10694 (R06722, EC 3.2.1.209). Catalysed by endoplasmic reticulum Man9GlcNAc2 1,2-alpha-mannosidase: alpha-Man-Ib (107171166).
5) (GlcNAc)2 (Man)8 (Asn)1 <=> (GlcNAc)2 (Man)5 (Asn)1. G10694 + 3 H2O <=> G00012 + 3 D-Mannose (R12479, EC 3.2.1.113). Catalysed by mannosyl-oligosaccharide alpha-1,2-mannosidase: alpha-Man-Ia (107168850).

## Methionine degradation (module M00035, complete in this genome)
1) L-Methionine <=> S-Adenosyl-L-methionine. Orthophosphate + Diphosphate + S-Adenosyl-L-methionine <=> ATP + L-Methionine + H2O (R00177, EC 2.5.1.6). Catalysed by S-adenosylmethionine synthetase: 107162983, 107163875, 107169276.
2) S-Adenosyl-L-methionine <=> S-Adenosyl-L-homocysteine. S-Adenosyl-L-methionine + DNA cytosine <=> S-Adenosyl-L-homocysteine + 5-Methylcytosine in DNA (R04858, EC 2.1.1.37). Catalysed by DNA (cytosine-5)-methyltransferase 1: 107172625, 107173325, 107173344.
3) S-Adenosyl-L-homocysteine <=> L-Homocysteine. S-Adenosyl-L-homocysteine + H2O <=> Adenosine + L-Homocysteine (R00192, EC 3.13.2.1). Catalysed by adenosylhomocysteinase: AhcyL1 (107168997), Ahcy (107171274).
4) L-Serine + L-Homocysteine <=> L-Cystathionine. L-Serine + L-Homocysteine <=> L-Cystathionine + H2O (R01290, EC 4.2.1.22). Catalysed by cystathionine beta-synthase: Cbs (107167969).

## Adenine ribonucleotide biosynthesis, IMP => ADP,ATP (module M00049, complete in this genome)
1) IMP <=> N6-(1,2-Dicarboxyethyl)-AMP. GTP + IMP + L-Aspartate <=> GDP + Orthophosphate + N6-(1,2-Dicarboxyethyl)-AMP (R01135, EC 6.3.4.4). Catalysed by adenylosuccinate synthase: 107166743, 107172971.
2) N6-(1,2-Dicarboxyethyl)-AMP <=> AMP. N6-(1,2-Dicarboxyethyl)-AMP <=> Fumarate + AMP (R01083, EC 4.3.2.2). Catalysed by adenylosuccinate lyase: Adsl.
3) AMP => ADP. ATP + AMP <=> 2 ADP (R00127, EC 2.7.4.3). Catalysed by adenylate kinase: 107168229, Ak1 (107168945), 107170482; adenylate kinase: Ak6 (107173139); adenylate/nucleoside-diphosphate kinase: 107165967. Alternatively: Nucleoside triphosphate + AMP <=> NDP + ADP (R00333, EC 2.7.4.10). Catalysed by nucleoside-triphosphate--adenylate kinase: Ak3 (107165968).
4) ADP <=> ATP. ATP + NDP <=> ADP + Nucleoside triphosphate (R00331, EC 2.7.4.6). Catalysed by nucleoside-diphosphate kinase: 107162446, 107167044, 107173408; adenylate/nucleoside-diphosphate kinase: 107165967.

## Inositol phosphate metabolism, PI=> PIP2 => Ins(1,4,5)P3 => Ins(1,3,4,5)P4 (module M00130, complete in this genome)
1) 1-Phosphatidyl-D-myo-inositol <=> 1-Phosphatidyl-1D-myo-inositol 4-phosphate. ATP + 1-Phosphatidyl-D-myo-inositol <=> ADP + 1-Phosphatidyl-1D-myo-inositol 4-phosphate (R03361, EC 2.7.1.67). Catalysed by phosphatidylinositol 4-kinase A: Pi4KIIIalpha (107162046); phosphatidylinositol 4-kinase type 2: Pi4KIIalpha (107162952); phosphatidylinositol 4-kinase B: fwd (107166871).
2) 1-Phosphatidyl-1D-myo-inositol 4-phosphate <=> 1-Phosphatidyl-D-myo-inositol 4,5-bisphosphate. ATP + 1-Phosphatidyl-1D-myo-inositol 4-phosphate <=> ADP + 1-Phosphatidyl-D-myo-inositol 4,5-bisphosphate (R03469, EC 2.7.1.68). Catalysed by 1-phosphatidylinositol-4-phosphate 5-kinase: 107162596, 107164944.
3) 1-Phosphatidyl-D-myo-inositol 4,5-bisphosphate <=> D-myo-Inositol 1,4,5-trisphosphate. 1-Phosphatidyl-D-myo-inositol 4,5-bisphosphate + H2O <=> D-myo-Inositol 1,4,5-trisphosphate + 1,2-Diacyl-sn-glycerol (R03435, EC 3.1.4.11). Catalysed by phosphatidylinositol phospholipase C, gamma-1: 107163682; phosphatidylinositol phospholipase C, beta: Plc21C (107162504), norpA (107163546); phosphatidylinositol phospholipase C, epsilon: 107169403.
4) D-myo-Inositol 1,4,5-trisphosphate <=> 1D-myo-Inositol 1,3,4,5-tetrakisphosphate. ATP + D-myo-Inositol 1,4,5-trisphosphate <=> ADP + 1D-myo-Inositol 1,3,4,5-tetrakisphosphate (R03433, EC 2.7.1.127). Catalysed by 1D-myo-inositol-triphosphate 3-kinase: IP3K1 (107165220), IP3K2 (107167656).

## Glycosaminoglycan biosynthesis, linkage tetrasaccharide (module M00057, complete in this genome)
1) [Protein]-L-serine <=> (Xyl)1 (Ser)1. UDP-D-xylose + [Protein]-L-serine <=> UDP + G00154 (R05925, EC 2.4.2.26). Catalysed by protein xylosyltransferase: oxt (107173852).
2) (Xyl)1 (Ser)1 <=> (Gal)1 (Xyl)1 (Ser)1. UDP-D-galactose + G00154 <=> UDP + G00155 (R05926, EC 2.4.1.133). Catalysed by xylosylprotein 4-beta-galactosyltransferase: beta4GalT7 (107164425).
3) (Gal)1 (Xyl)1 (Ser)1 <=> (Gal)2 (Xyl)1 (Ser)1. UDP-D-galactose + G00155 <=> UDP + G00156 (R05927, EC 2.4.1.134). Catalysed by galactosylxylosylprotein 3-beta-galactosyltransferase: beta3GalTII (107164501).
4) (Gal)2 (Xyl)1 (Ser)1 <=> (Gal)2 (GlcA)1 (Xyl)1 (Ser)1. UDP-D-glucuronate + G00156 <=> UDP + G00157 (R05928, EC 2.4.1.135). Catalysed by galactosylgalactosylxylosylprotein 3-beta-glucuronosyltransferase 3: GlcAT-I (107164038).

## Glycine cleavage system (module M00621, complete in this genome)
1) Glycine + Lipoylprotein <=> [Protein]-S8-aminomethyldihydrolipoyllysine + CO2 (R03425, EC 1.4.4.2). Catalysed by glycine cleavage system P protein (glycine dehydrogenase): 107167863.
2) [Protein]-S8-aminomethyldihydrolipoyllysine + Tetrahydrofolate <=> Dihydrolipoylprotein + 5,10-Methylenetetrahydrofolate + Ammonia (R04125, EC 2.1.2.10). Catalysed by glycine cleavage system T protein (aminomethyltransferase): 107168632.
3) Dihydrolipoylprotein <=> Lipoylprotein. Dihydrolipoylprotein + NAD+ <=> Lipoylprotein + NADH + H+ (R03815, EC 1.8.1.4). Catalysed by dihydrolipoyl dehydrogenase: 107173577.
4) From the substrate of step 2: Glycine + Tetrahydrofolate <=> Ammonia + 5,10-Methylenetetrahydrofolate. Glycine + Tetrahydrofolate + NAD+ <=> 5,10-Methylenetetrahydrofolate + Ammonia + CO2 + NADH + H+ (R01221, EC 1.4.1.27). Catalysed by glycine cleavage system P protein (glycine dehydrogenase): 107167863; dihydrolipoyl dehydrogenase: 107173577; glycine cleavage system T protein (aminomethyltransferase): 107168632; glycine cleavage system H protein: ppl (107163355).

## Galactose degradation, Leloir pathway, galactose => alpha-D-glucose-1P (module M00632, complete in this genome)
1) D-Galactose <=> alpha-D-Galactose (R10619, EC 5.1.3.3). Catalysed by aldose 1-epimerase: 107168807.
2) alpha-D-Galactose <=> alpha-D-Galactose 1-phosphate. ATP + alpha-D-Galactose <=> ADP + alpha-D-Galactose 1-phosphate (R01092, EC 2.7.1.6). Catalysed by galactokinase: 107162943.
3) alpha-D-Galactose 1-phosphate + UDP-glucose <=> UDP-alpha-D-galactose + D-Glucose 1-phosphate. UDP-glucose + alpha-D-Galactose 1-phosphate <=> D-Glucose 1-phosphate + UDP-alpha-D-galactose (R00955, EC 2.7.7.12). Catalysed by UDPglucose--hexose-1-phosphate uridylyltransferase: Galt (107168030).
4) UDP-alpha-D-galactose <=> UDP-glucose. UDP-glucose <=> UDP-alpha-D-galactose (R00291, EC 5.1.3.2). Catalysed by UDP-glucose 4-epimerase: 107168598, 107173866.

## Fatty acid biosynthesis, initiation (module M00082, complete in this genome)
1) Acetyl-CoA <=> Malonyl-CoA. ATP + Acetyl-CoA + HCO3- <=> ADP + Orthophosphate + Malonyl-CoA (R00742, EC 6.4.1.2). Catalysed by acetyl-CoA carboxylase / biotin carboxylase 1: ACC (107164892).
2) Malonyl-CoA <=> Malonyl-[acyl-carrier protein]. Malonyl-CoA + Acyl-carrier protein <=> CoA + Malonyl-[acyl-carrier protein] (R01626, EC 2.3.1.39, 2.3.1.85). Catalysed by [acyl-carrier-protein] S-malonyltransferase: beg (107163762); fatty acid synthase, animal type: 107162347, 107162355, 107162370, 107162813, FASN3, 107167281, 107172899, 107172901.
3) From the substrate of step 1: Acetyl-CoA <=> Acetyl-[acyl-carrier protein]. Acetyl-CoA + Acyl-carrier protein <=> CoA + Acetyl-[acyl-carrier protein] (R01624, EC 2.3.1.85). Catalysed by fatty acid synthase, animal type: 107162347, 107162355, 107162370, 107162813, FASN3, 107167281, 107172899, 107172901.
4) Acetyl-[acyl-carrier protein] + Malonyl-[acyl-carrier protein] <=> Acetoacetyl-[acp]. Reaction R04355 (107162347, 107162355, 107162370, 107162813, FASN3, 107167281, 107172899, 107172901, 107162403), as in step 1 of module M00083.

## UDP-GlcNAc biosynthesis, eukaryotes, Fru-6P => UDP-GlcNAc (module M00892, complete in this genome)
1) D-Fructose 6-phosphate <=> D-Glucosamine 6-phosphate. L-Glutamine + D-Fructose 6-phosphate <=> L-Glutamate + D-Glucosamine 6-phosphate (R00768, EC 2.6.1.16). Catalysed by glutamine---fructose-6-phosphate transaminase (isomerizing): 107170302.
2) D-Glucosamine 6-phosphate <=> N-Acetyl-D-glucosamine 6-phosphate. Acetyl-CoA + D-Glucosamine 6-phosphate <=> CoA + N-Acetyl-D-glucosamine 6-phosphate (R02058, EC 2.3.1.4). Catalysed by glucosamine-phosphate N-acetyltransferase: Gnpnat (107170778).
3) N-Acetyl-D-glucosamine 6-phosphate <=> N-Acetyl-alpha-D-glucosamine 1-phosphate (R08193, EC 5.4.2.3). Catalysed by phosphoacetylglucosamine mutase: nst (107169708).
4) N-Acetyl-alpha-D-glucosamine 1-phosphate <=> UDP-N-acetyl-alpha-D-glucosamine. UTP + N-Acetyl-alpha-D-glucosamine 1-phosphate <=> Diphosphate + UDP-N-acetyl-alpha-D-glucosamine (R00416, EC 2.7.7.23). Catalysed by UDP-N-acetylglucosamine/UDP-N-acetylgalactosamine diphosphorylase: mmy (107161282).

## Proline metabolism (module M00972, complete in this genome)
1) L-Ornithine <=> L-Glutamate 5-semialdehyde. L-Ornithine + 2-Oxoglutarate <=> L-Glutamate 5-semialdehyde + L-Glutamate (R00667, EC 2.6.1.13). Catalysed by ornithine--oxo-acid transaminase: Oat (107161585).
2) L-Glutamate 5-semialdehyde <=> (S)-1-Pyrroline-5-carboxylate. L-Glutamate 5-semialdehyde <=> (S)-1-Pyrroline-5-carboxylate + H2O (R03314). Non-enzymatic.
3) (S)-1-Pyrroline-5-carboxylate <=> L-Proline. L-Proline + NAD+ <=> (S)-1-Pyrroline-5-carboxylate + NADH + H+ (R01248, EC 1.5.1.2). Catalysed by pyrroline-5-carboxylate reductase: P5cr (107162382), P5cr-2 (107162597). Alternatively: L-Proline + NADP+ <=> (S)-1-Pyrroline-5-carboxylate + NADPH + H+ (R01251, EC 1.5.1.2). Catalysed by pyrroline-5-carboxylate reductase: P5cr, P5cr-2.
4) L-Proline <=> (S)-1-Pyrroline-5-carboxylate. L-Proline + Quinone <=> (S)-1-Pyrroline-5-carboxylate + Hydroquinone (R01253, EC 1.5.5.2). Catalysed by proline dehydrogenase: slgA (107169321).

## GPI-anchor remodeling (module M00983, complete in this genome)
1) C22970 <=> C22971. C22970 + H2O <=> C22971 + Hexadecanoic acid (R13398, EC 3.-.-.-). Catalysed by GPI inositol-deacylase: PGAP1 (107166778).
2) C22971 <=> C22963. C22971 + H2O <=> C22963 + Ethanolamine phosphate (R13399, EC 3.1.-.-). Catalysed by ethanolamine phosphate phosphodiesterase: PGAP5 (107169938).
3) C22963 <=> C22964. C22963 + H2O <=> C22964 + Unsaturated fatty acid (R13394, EC 3.1.1.-). Catalysed by post-GPI attachment to proteins factor 3: PGAP3 (107169691).
4) C22964 <=> C22965. C22964 + Stearoyl-CoA <=> C22965 + CoA (R13396, EC 2.3.1.-). Catalysed by post-GPI attachment to proteins factor 2: PGAP2 (107165957), 107170184.

## Serine biosynthesis, glycerate-3P => serine (module M00020, complete in this genome)
1) 3-Phospho-D-glycerate <=> 3-Phosphonooxypyruvate. 3-Phospho-D-glycerate + NAD+ <=> 3-Phosphonooxypyruvate + NADH + H+ (R01513, EC 1.1.1.95). Catalysed by D-3-phosphoglycerate dehydrogenase / 2-oxoglutarate reductase: 107167873.
2) 3-Phosphonooxypyruvate <=> O-Phospho-L-serine. O-Phospho-L-serine + 2-Oxoglutarate <=> 3-Phosphonooxypyruvate + L-Glutamate (R04173, EC 2.6.1.52). Catalysed by phosphoserine aminotransferase: 107162491.
3) O-Phospho-L-serine <=> L-Serine. O-Phospho-L-serine + H2O <=> L-Serine + Orthophosphate (R00582, EC 3.1.3.3). Catalysed by phosphoserine phosphatase: aay (107170167).

## GABA (gamma-Aminobutyrate) shunt (module M00027, complete in this genome)
1) L-Glutamate <=> 4-Aminobutanoate. L-Glutamate <=> 4-Aminobutanoate + CO2 (R00261, EC 4.1.1.15). Catalysed by glutamate decarboxylase: Gad1 (107167640).
2) 4-Aminobutanoate <=> Succinate semialdehyde. 4-Aminobutanoate + 2-Oxoglutarate <=> Succinate semialdehyde + L-Glutamate (R01648, EC 2.6.1.19). Catalysed by 4-aminobutyrate aminotransferase / (S)-3-amino-2-methylpropionate transaminase: Gabat (107169673).
3) Succinate semialdehyde <=> Succinate. Succinate semialdehyde + NAD+ + H2O <=> Succinate + NADH + H+ (R00713, EC 1.2.1.24). Catalysed by succinate-semialdehyde dehydrogenase: Ssadh (107173419).

## C10-C20 isoprenoid biosynthesis, non-plant eukaryotes (module M00367, complete in this genome)
1) Dimethylallyl diphosphate + Isopentenyl diphosphate <=> Geranyl diphosphate. Dimethylallyl diphosphate + Isopentenyl diphosphate <=> Diphosphate + Geranyl diphosphate (R01658, EC 2.5.1.1). Catalysed by farnesyl diphosphate synthase: 107163395; geranylgeranyl diphosphate synthase, type III: 107161321, qm (107172575).
2) Geranyl diphosphate + Isopentenyl diphosphate <=> trans,trans-Farnesyl diphosphate. Geranyl diphosphate + Isopentenyl diphosphate <=> Diphosphate + trans,trans-Farnesyl diphosphate (R02003, EC 2.5.1.10). Catalysed by farnesyl diphosphate synthase: 107163395; geranylgeranyl diphosphate synthase, type III: 107161321, qm.
3) trans,trans-Farnesyl diphosphate + Isopentenyl diphosphate <=> Geranylgeranyl diphosphate. trans,trans-Farnesyl diphosphate + Isopentenyl diphosphate <=> Diphosphate + Geranylgeranyl diphosphate (R02061, EC 2.5.1.29). Catalysed by geranylgeranyl diphosphate synthase, type III: 107161321, qm.

## Glycosaminoglycan biosynthesis, heparan sulfate backbone (module M00059, complete in this genome)
1) (Gal)2 (GlcA)1 (Xyl)1 (Ser)1 <=> (Gal)2 (GlcA)1 (GlcNAc)1 (Xyl)1 (Ser)1. UDP-N-acetyl-D-glucosamine + G00157 <=> UDP + G00162 (R05930, EC 2.4.1.223). Catalysed by alpha-1,4-N-acetylglucosaminyltransferase EXTL3: botv (107163206).
2) (Gal)2 (GlcA)1 (GlcNAc)1 (Xyl)1 (Ser)1 <=> (Gal)2 (GlcA)2 (GlcNAc)1 (Xyl)1 (Ser)1. UDP-D-glucuronate + G00162 <=> UDP + G00163 (R05935, EC 2.4.1.225). Catalysed by glucuronyl/N-acetylglucosaminyl transferase EXT1: ttv (107161983); glucuronyl/N-acetylglucosaminyl transferase EXT2: sotv (107174001).
3) (Gal)2 (GlcA)2 (GlcNAc)1 (Xyl)1 (Ser)1 <=> (Gal)2 (GlcA)2 (GlcNAc)2 (Xyl)1 (Ser)1. UDP-N-acetyl-D-glucosamine + G00163 <=> UDP + G00164 (R05936, EC 2.4.1.224). Catalysed by alpha-1,4-N-acetylglucosaminyltransferase EXTL3: botv.

## Proline biosynthesis, glutamate => proline (module M00015, complete in this genome)
1) L-Glutamate <=> L-Glutamyl 5-phosphate. ATP + L-Glutamate <=> ADP + L-Glutamyl 5-phosphate (R00239, EC 2.7.2.11). Catalysed by delta-1-pyrroline-5-carboxylate synthetase: P5CS (107170519).
2) L-Glutamyl 5-phosphate <=> L-Glutamate 5-semialdehyde. L-Glutamate 5-semialdehyde + Orthophosphate + NADP+ <=> L-Glutamyl 5-phosphate + NADPH + H+ (R03313, EC 1.2.1.41). Catalysed by delta-1-pyrroline-5-carboxylate synthetase: P5CS.
3) L-Glutamate 5-semialdehyde <=> (S)-1-Pyrroline-5-carboxylate. L-Glutamate 5-semialdehyde <=> (S)-1-Pyrroline-5-carboxylate + H2O (R03314). Non-enzymatic.
4) (S)-1-Pyrroline-5-carboxylate <=> L-Proline. Reaction R01251 (P5cr, P5cr-2), as in step 3 of module M00972.

## Acylglycerol degradation (module M00098, complete in this genome)
1) Triacylglycerol <=> 1,2-Diacyl-sn-glycerol. Triacylglycerol + H2O <=> 1,2-Diacyl-sn-glycerol + Fatty acid (R02250, EC 3.1.1.3). Catalysed by bile salt-stimulated lipase: 107168110; pancreatic triacylglycerol lipase: 107166591, 107167016, 107167449, 107169575; pancreatic lipase-related protein 1: 107167746, 107171369; gastric triacylglycerol lipase: 107162147, 107162163; patatin-like phospholipase domain-containing protein 2: 107163238.
2) 1,2-Diacyl-sn-glycerol <=> 1-Acylglycerol. 1,2-Diacyl-sn-glycerol + H2O <=> 1-Acylglycerol + Fatty acid (R02687, EC 3.1.1.3). Catalysed by bile salt-stimulated lipase: 107168110; pancreatic triacylglycerol lipase: 107166591, 107167016, 107167449, 107169575; pancreatic lipase-related protein 1: 107167746, 107171369; gastric triacylglycerol lipase: 107162147, 107162163; patatin-like phospholipase domain-containing protein 2: 107163238.
3) 1-Acylglycerol <=> Glycerol. 1-Acylglycerol + H2O <=> Glycerol + Fatty acid (R01351, EC 3.1.1.23). Catalysed by abhydrolase domain-containing protein 16A: 107166729.

## UDP-Glc biosynthesis, Glc => UDP-Glc (module M00549, complete in this genome)
1) alpha-D-Glucose <=> alpha-D-Glucose 6-phosphate. Reaction R01786 (107161915, 107166019, 107166736, 107169917), as in step 1 of module M00001.
2) alpha-D-Glucose 6-phosphate <=> D-Glucose 1-phosphate. D-Glucose 1-phosphate <=> alpha-D-Glucose 6-phosphate (R00959, EC 5.4.2.2). Catalysed by phosphoglucomutase: Pgm1 (107161565); phosphoglucomutase / phosphopentomutase: Pgm2a (107172981).
3) D-Glucose 1-phosphate <=> UDP-glucose. UTP + D-Glucose 1-phosphate <=> Diphosphate + UDP-glucose (R00289, EC 2.7.7.9). Catalysed by UTP--glucose-1-phosphate uridylyltransferase: UGP (107167192).

## Phosphatidylcholine (PC) biosynthesis, choline => PC (module M00090, complete in this genome)
1) Choline <=> Choline phosphate. ATP + Choline <=> ADP + Choline phosphate (R01021, EC 2.7.1.32). Catalysed by choline/ethanolamine kinase: 107173359.
2) Choline phosphate <=> CDP-choline. CTP + Choline phosphate <=> Diphosphate + CDP-choline (R01890, EC 2.7.7.15). Catalysed by choline-phosphate cytidylyltransferase: 107171663.
3) CDP-choline <=> Phosphatidylcholine. CDP-choline + 1,2-Diacyl-sn-glycerol <=> CMP + Phosphatidylcholine (R01321, EC 2.7.8.2). Catalysed by choline/ethanolamine phosphotransferase: 107169473, bbc (107171424).

## Phosphatidylethanolamine (PE) biosynthesis, ethanolamine => PE (module M00092, complete in this genome)
1) Ethanolamine <=> Ethanolamine phosphate. ATP + Ethanolamine <=> ADP + Ethanolamine phosphate (R01468, EC 2.7.1.82). Catalysed by ethanolamine kinase: eas (107163729); choline/ethanolamine kinase: 107173359.
2) Ethanolamine phosphate <=> CDP-ethanolamine. CTP + Ethanolamine phosphate <=> Diphosphate + CDP-ethanolamine (R02038, EC 2.7.7.14). Catalysed by ethanolamine-phosphate cytidylyltransferase: Pect (107166191).
3) CDP-ethanolamine <=> Phosphatidylethanolamine. CDP-ethanolamine + 1,2-Diacyl-sn-glycerol <=> CMP + Phosphatidylethanolamine (R02057, EC 2.7.8.1). Catalysed by ethanolaminephosphotransferase: 107168685; choline/ethanolamine phosphotransferase: 107169473, bbc.

## Glycogen biosynthesis, glucose-1P => glycogen/starch (module M00854, complete in this genome)
1) D-Glucose 1-phosphate <=> UDP-glucose. Reaction R00289 (UGP), as in step 3 of module M00549.
2) UDP-glucose <=> Amylose. UDP-glucose + Amylose <=> UDP + Amylose (R00292, EC 2.4.1.11). Catalysed by glycogen synthase: GlyS (107164888); glycogenin: Gyg (107167815).
3) From the substrate of step 1: D-Glucose 1-phosphate <=> ADP-glucose. Reaction R00948. No gene is listed for this step.
4) ADP-glucose <=> Amylose. Reaction R02421. No gene is listed for this step.
5) Amylose <=> Starch (R02110, EC 2.4.1.18). Catalysed by 1,4-alpha-glucan branching enzyme: AGBE (107170070).

## Lipoic acid biosynthesis, animals and bacteria, octanoyl-ACP => dihydrolipoyl-H => dihydrolipoyl-E2 (module M00883, complete in this genome)
1) Octanoyl-[acp] <=> [Glycine cleavage system H]-N6-octanoyl-L-lysine. Octanoyl-[acp] + Glycine cleavage system H <=> [Glycine cleavage system H]-N6-octanoyl-L-lysine + Acyl-carrier protein (R12428, EC 2.3.1.181). Catalysed by lipoyl(octanoyl) transferase 2: Lipt2 (107170998).
2) [Glycine cleavage system H]-N6-octanoyl-L-lysine <=> Dihydrolipoylprotein. [Glycine cleavage system H]-N6-octanoyl-L-lysine + [Fe-S] cluster scaffold protein carrying a [4Fe-4S]2+ cluster + 2 S-Adenosyl-L-methionine + 2 Reduced [2Fe-2S] ferredoxin + 8 H+ <=> Dihydrolipoylprotein + [Fe-S] cluster scaffold protein + 2 Hydrogen sulfide + 4 Fe2+ + 2 L-Methionine + 2 5'-Deoxyadenosine + 2 Oxidized [2Fe-2S] ferredoxin (R12424, EC 2.8.1.8). Catalysed by lipoyl synthase: Las (107166839).
3) Dihydrolipoylprotein <=> Enzyme N6-(dihydrolipoyl)lysine. Dihydrolipoylprotein + Lipoyl-carrier protein E2 <=> Glycine cleavage system H + Enzyme N6-(dihydrolipoyl)lysine (R12432, EC 2.3.1.204). Catalysed by lipoyltransferase 1: Lipt1 (107162162).

## Molting hormone biosynthesis, insects, 2,22,25-trideoxyecdysone => ecdysone => 20-hydroxyecdysone (module M01013, complete in this genome)
1) 2,22,25-Trideoxyecdysone <=> 2,22-Dideoxyecdysone (R08133, EC 1.14.-.-). Catalysed by ecdysteroid 25-hydroxylase: 107163666.
2) 2,22-Dideoxyecdysone <=> 2-Deoxyecdysone. 2,22-Dideoxyecdysone + Oxygen + 2 Reduced adrenal ferredoxin + 2 H+ <=> 2-Deoxyecdysone + 2 Oxidized adrenal ferredoxin + H2O (R08134, EC 1.14.15.44). Catalysed by 3-dehydro-2,22-dideoxyecdysone 22-hydroxylase: 107162755.
3) 2-Deoxyecdysone <=> Ecdysone (R08135, EC 1.14.-.-). Catalysed by ecdysteroid 2-hydroxylase: sad (107174072).
4) Ecdysone <=> 20-Hydroxyecdysone. Ecdysone + Reduced acceptor + Oxygen <=> 20-Hydroxyecdysone + Acceptor + H2O (R02374, EC 1.14.99.22). Catalysed by ecdysone 20-monooxygenase: shd (107173501).

## Sphingosine degradation (module M00100, complete in this genome)
1) Sphingosine <=> Sphingosine 1-phosphate. Sphingosine + ATP <=> Sphingosine 1-phosphate + ADP (R01926, EC 2.7.1.91). Catalysed by sphingosine kinase: 107173358.
2) Sphingosine 1-phosphate <=> Ethanolamine phosphate. Sphingosine 1-phosphate <=> Ethanolamine phosphate + Hexadecenal (R06516, EC 4.1.2.27). Catalysed by sphinganine-1-phosphate aldolase: Sply (107174033).

## Glycogen degradation, glycogen => glucose-6P (module M00855, complete in this genome)
1) Starch <=> D-Glucose 1-phosphate. Starch + Orthophosphate <=> Amylose + D-Glucose 1-phosphate (R02111, EC 2.4.1.1). Catalysed by glycogen phosphorylase: Glyp (107170398); glycogen debranching enzyme: 107168952.
2) D-Glucose 1-phosphate <=> D-Glucose 6-phosphate (R08639, EC 5.4.2.2). Catalysed by phosphoglucomutase: Pgm1.

## GDP-L-Fuc biosynthesis, GDP-Man => GDP-L-Fuc (module M01016, complete in this genome)
1) GDP-mannose <=> GDP-4-dehydro-6-deoxy-D-mannose. GDP-mannose <=> GDP-4-dehydro-6-deoxy-D-mannose + H2O (R00888, EC 4.2.1.47). Catalysed by GDPmannose 4,6-dehydratase: Gmd (107167292).
2) GDP-4-dehydro-6-deoxy-D-mannose <=> GDP-L-fucose. GDP-L-fucose + NADP+ <=> GDP-4-dehydro-6-deoxy-D-mannose + NADPH + H+ (R05692, EC 1.1.1.271). Catalysed by GDP-L-fucose synthase: Gmer (107163349), 107165809.

## N-glycan precursor biosynthesis (module M00055, partly present)
1) Dolichyl phosphate <=> N-Acetyl-D-glucosaminyldiphosphodolichol. UDP-N-acetyl-alpha-D-glucosamine + Dolichyl phosphate <=> UMP + N-Acetyl-D-glucosaminyldiphosphodolichol (R05969, EC 2.7.8.15). Catalysed by UDP-N-acetylglucosamine--dolichyl-phosphate N-acetylglucosaminephosphotransferase: Alg7 (107170164).
2) N-Acetyl-D-glucosaminyldiphosphodolichol <=> N,N'-Chitobiosyldiphosphodolichol. UDP-N-acetyl-D-glucosamine + N-Acetyl-D-glucosaminyldiphosphodolichol <=> UDP + N,N'-Chitobiosyldiphosphodolichol (R05970, EC 2.4.1.141). Catalysed by beta-1,4-N-acetylglucosaminyltransferase: Alg14 (107171464).
3) N,N'-Chitobiosyldiphosphodolichol <=> (GlcNAc)2 (Man)1 (PP-Dol)1. GDP-D-mannose + N,N'-Chitobiosyldiphosphodolichol <=> GDP + G00003 (R05972, EC 2.4.1.142). Catalysed by beta-1,4-mannosyltransferase: Alg1 (107162181).
4) (GlcNAc)2 (Man)1 (PP-Dol)1 <=> (GlcNAc)2 (Man)2 (PP-Dol)1. GDP-D-mannose + G00003 <=> GDP + G00004 (R05973, EC 2.4.1.132). Catalysed by alpha-1,3/alpha-1,6-mannosyltransferase: Alg2 (107167633).
5) (GlcNAc)2 (Man)2 (PP-Dol)1 <=> (GlcNAc)2 (Man)3 (PP-Dol)1. GDP-D-mannose + G00004 <=> GDP + G00005 (R06238, EC 2.4.1.257). Catalysed by alpha-1,3/alpha-1,6-mannosyltransferase: Alg2.
6) (GlcNAc)2 (Man)3 (PP-Dol)1 <=> (GlcNAc)2 (Man)4 (PP-Dol)1. G00005 + GDP-D-mannose <=> G10526 + GDP (R06127, EC 2.4.1.131). Catalysed by alpha-1,2-mannosyltransferase: Alg11 (107161329).
7) (GlcNAc)2 (Man)4 (PP-Dol)1 <=> (GlcNAc)2 (Man)5 (PP-Dol)1. G10526 + GDP-D-mannose <=> G00006 + GDP (R06128, EC 2.4.1.131). Catalysed by alpha-1,2-mannosyltransferase: Alg11.
8) (GlcNAc)2 (Man)5 (PP-Dol)1 <=> (GlcNAc)2 (Man)6 (PP-Dol)1. Dolichyl phosphate D-mannose + G00006 <=> Dolichyl phosphate + G10595 (R06258, EC 2.4.1.258). Catalysed by alpha-1,3-mannosyltransferase: Alg3 (107172979).
9) (GlcNAc)2 (Man)6 (PP-Dol)1 <=> (GlcNAc)2 (Man)7 (PP-Dol)1. Dolichyl phosphate D-mannose + G10595 <=> Dolichyl phosphate + G10596 (R06259, EC 2.4.1.259). Catalysed by alpha-1,2-mannosyltransferase: Alg9 (107162663).
10) (GlcNAc)2 (Man)7 (PP-Dol)1 <=> (GlcNAc)2 (Man)8 (PP-Dol)1. Reaction R06260. No gene is listed for this step.
11) (GlcNAc)2 (Man)8 (PP-Dol)1 <=> (GlcNAc)2 (Man)9 (PP-Dol)1. Dolichyl phosphate D-mannose + G10597 <=> Dolichyl phosphate + G00007 (R06261, EC 2.4.1.261). Catalysed by alpha-1,2-mannosyltransferase: Alg9.
12) From the substrate of step 1: Dolichyl phosphate <=> Dolichyl beta-D-glucosyl phosphate. UDP-glucose + Dolichyl phosphate <=> UDP + Dolichyl beta-D-glucosyl phosphate (R01005, EC 2.4.1.117). Catalysed by dolichyl-phosphate beta-glucosyltransferase: wol (107168049).
13) Dolichyl beta-D-glucosyl phosphate + (GlcNAc)2 (Man)9 (PP-Dol)1 <=> (Glc)1 (GlcNAc)2 (Man)9 (PP-Dol)1. Dolichyl D-glucosyl phosphate + G00007 <=> Dolichyl phosphate + G10598 (R06262, EC 2.4.1.267). Catalysed by alpha-1,3-glucosyltransferase: 107161902.
14) (Glc)1 (GlcNAc)2 (Man)9 (PP-Dol)1 <=> (Glc)2 (GlcNAc)2 (Man)9 (PP-Dol)1. Dolichyl D-glucosyl phosphate + G10598 <=> Dolichyl phosphate + G10599 (R06263, EC 2.4.1.265). Catalysed by alpha-1,3-glucosyltransferase: xit (107163044).
15) (Glc)2 (GlcNAc)2 (Man)9 (PP-Dol)1 <=> (Glc)3 (GlcNAc)2 (Man)9 (PP-Dol)1. Reaction R06264. No gene is listed for this step.

## Lysine degradation, lysine => saccharopine => acetoacetyl-CoA (module M00032, partly present)
1) L-Lysine <=> N6-(L-1,3-Dicarboxypropyl)-L-lysine. N6-(L-1,3-Dicarboxypropyl)-L-lysine + NADP+ + H2O <=> L-Lysine + 2-Oxoglutarate + NADPH + H+ (R00716, EC 1.5.1.8). Catalysed by alpha-aminoadipic semialdehyde synthase: LKRSDH (107166523).
2) N6-(L-1,3-Dicarboxypropyl)-L-lysine <=> L-2-Aminoadipate 6-semialdehyde. N6-(L-1,3-Dicarboxypropyl)-L-lysine + NAD+ + H2O <=> L-Glutamate + L-2-Aminoadipate 6-semialdehyde + NADH + H+ (R02313, EC 1.5.1.9). Catalysed by alpha-aminoadipic semialdehyde synthase: LKRSDH.
